1292.160 (emmamglass/Bacterial_Pathogens_GENRE_Database): Glycine, serine and threonine metabolism
Organism: Staphylococcus warneri
29 reactions and 34 genes.
The model file names no subsystems; reactions are grouped by the subsystem or pathway that their identifiers have in BiGG, VMH, KEGG or MetaCyc, so a group may be only a fragment of its pathway.
Identifiers like swa:A284_01850 are KEGG genes, often of other species, which seem to stand in for this genome's matching genes.

reaction | equation | compartment | EC | gene rule | PMID
rxn32961_c: L-Serine Ammonia-Lyase | L-Serine -> NH3 + Pyruvate | cytosol | 4.2.1.13, 4.3.1.17, 4.3.1.19 | swa:A284_01850 or swa:A284_01855 or swa:A284_04135 | -
rxn33642_c: Serine--Pyruvate Aminotransferase | Pyruvate + L-Serine <-> L-Alanine + Hydroxypyruvate | cytosol | 2.6.1.51 | thaa:CFI11_05040 | -
rxn33134_c: Serine--Glyoxylate Aminotransferase | Glyoxalate + L-Serine <-> Hydroxypyruvate + Glycine | cytosol | 2.6.1.45 | thaa:CFI11_05040 | -
rxn35212_c: Glycine Transaminase | Glyoxalate + L-Glutamate <-> 2-Oxoglutarate + Glycine | cytosol | 2.6.1.4, 2.6.1.44 | thaa:CFI11_05040 | -
rxn38130_c: 5,10-Methylenetetrahydrofolate:glycine hydroxymethyltransferase | L-Serine + Tetrahydrofolate <-> H2O + Glycine + 5-10-Methylenetetrahydrofolate | cytosol | 2.1.2.1 | sdo:SD1155_00270 | -
rxn38981_c: Rxn0-5234.M.Chlamyexp.L-Allo-Threonine | L-Allothreonine <-> Glycine + Acetaldehyde | cytosol | 4.1.2.48, 4.1.2.49, 4.1.2.5 | swa:A284_07055 | -
rxn35214_c: Threonine Aldolase | L-Threonine <-> Glycine + Acetaldehyde | cytosol | 4.1.2.5 | swa:A284_07055 | -
rxn30384_c: Glycine-Cleavage Complex (Lipoylprotein), Mitochondrial | Glycine + H+ + Lipoylprotein <-> S-Aminomethyldihydrolipoylprotein + CO2 | cytosol | 1.4.4.2 | swa:A284_06040 or swa:A284_06035 | -
rxn06600_c: S-Aminomethyldihydrolipoylprotein:(6S)-Tetrahydrofolate Aminomethyltransferase (Ammonia-Forming) | Tetrahydrofolate + S-Aminomethyldihydrolipoylprotein <-> NH3 + 5-10-Methylenetetrahydrofolate + Dihydrolipolprotein | cytosol | 2.1.2.10 | sdo:SD1155_09770 | -
rxn30386_c: dihydrolipoylprotein:NAD+ oxidoreductase | Dihydrolipolprotein + NAD <-> Lipoylprotein + NADH + H+ | cytosol | 1.8.1.4 | swa:A284_02065 or swa:A284_08350 or swa:A284_06140 | -
rxn35211_c: Acetyl-Coa:Glycine C-Acetyltransferase | Acetyl-CoA + Glycine <-> CoA + L-2-Amino-acetoacetate | cytosol | 2.3.1.29 | sdo:SD1155_05505 | -
rxn33043_c: L-Threonine:NAD+ oxidoreductase | NAD + L-Threonine <-> L-2-Amino-acetoacetate + NADH + H+ | cytosol | 1.1.1.103 | spib:G8759_17270 | -
rxn27943_c: D-Glycerate Dehydrogenase | Glycerate + NAD <-> NADH + H+ + Hydroxypyruvate | cytosol | 1.1.1.26, 1.1.1.29, 1.1.1.81 | sdo:SD1155_07000 or arw:MB46_09420 or spas:STP1_0785 | -
rxn38885_c: D-Glycerate Dehydrogenase | NADP + Glycerate <-> NADPH + H+ + Hydroxypyruvate | cytosol | 1.1.1.79, 1.1.1.81 | arw:MB46_09420 | -
rxn01142_c: Creatine amidinohydrolase | Creatine + H2O -> Urea + Sarcosine | cytosol | 3.5.3.3 | mamo:A6B35_32655 | -
rxn33994_c: Tryptophan Synthase | L-Serine + Indoleglycerol phosphate <-> H2O + L-Tryptophan + Glyceraldehyde3-phosphate | cytosol | 4.2.1.20 | swa:A284_06775 or swa:A284_06770 | -
rxn05921_c: Choline:(acceptor) 1-oxidoreductase | Choline + A <-> Betaine aldehyde + AH2 | cytosol | 1.1.99.1 | swa:A284_01380 | -
rxn27728_c: Betaine-Aldehyde Dehydrogenase | H2O + NAD + Betaine aldehyde <-> BET + NADH + 2 H+ | cytosol | 1.2.1.8 | apra:G3A50_06285 or swa:A284_01375 | -
rxn33145_c: P-Cumic Alcohol:Nadp+ Oxidoreductase | H2O + NADP + Betaine aldehyde <-> NADPH + 2 H+ + BET | cytosol | 1.2.1.8 | apra:G3A50_06285 or swa:A284_01375 | -
rxn31801_c: Phosphoglycerate Dehydrogenase | NAD + 3-Phosphoglycerate <-> 3-Phosphonooxypyruvate + NADH + H+ | cytosol | 1.1.1.95 | sdo:SD1155_10630 | -
rxn16641_c: R09800 | Ectoine + H2O <-> (2S)-2-acetamido-4-aminobutanoate | cytosol | 3.5.4.44 | rad:CO657_24830 or bco:Bcell_3360 | -
rxn27933_c: Homoserine Dehydrogenase | L-Homoserine + NAD <-> NADH + H+ + L-Aspartate4-semialdehyde | cytosol | 1.1.1.3 | swa:A284_06990 | -
rxn33374_c: Aspartate-Semialdehyde Dehydrogenase | 4-Phospho-L-aspartate + NADPH + H+ <-> L-Aspartate4-semialdehyde + NADP + Phosphate | cytosol | 1.2.1.11 | kci:CKCE_0405 or sdo:SD1155_09120 | -
rxn27932_c: Homoserine Dehydrogenase | NADP + L-Homoserine <-> NADPH + H+ + L-Aspartate4-semialdehyde | cytosol | 1.1.1.3 | swa:A284_06990 | -
rxn38153_c: ATP:L-homoserine O-phosphotransferase | ATP + L-Homoserine -> O-Phospho-L-homoserine + ADP + H+ | cytosol | 2.7.1.39 | sdo:SD1155_08805 | -
rxn31088_c: O-Phospho-L-homoserine phospho-lyase (adding water) | H2O + O-Phospho-L-homoserine -> Phosphate + L-Threonine | cytosol | 4.2.3.1, 4.2.99.2 | swa:A284_06985 | -
rxn30143_c: L-serine dehydratase | L-Threonine -> NH3 + 2-Oxobutyrate | cytosol | 4.3.1.19 | swa:A284_04135 | -
rxn27724_c: Aspartate Kinase | ATP + L-Aspartate <-> ADP + 4-Phospho-L-aspartate | cytosol | 2.7.2.4 | swa:A284_06680 or sdo:SD1155_08790 | -
rxn33507_c: Cystathionine gamma-lyase | H2O + Cystathionine -> NH3 + L-Cysteine + 2-Oxobutyrate | cytosol | 4.4.1.1 | swa:A284_11085 | -

Genes: swa:A284_02065, swa:A284_08350, swa:A284_06140, swa:A284_01850, swa:A284_01855, swa:A284_04135, kci:CKCE_0405, sdo:SD1155_09120, mamo:A6B35_32655, swa:A284_06775, swa:A284_06770, thaa:CFI11_05040, swa:A284_01380, sdo:SD1155_00270, sdo:SD1155_07000, arw:MB46_09420, spas:STP1_0785, sdo:SD1155_10630, rad:CO657_24830, bco:Bcell_3360, apra:G3A50_06285, swa:A284_01375, swa:A284_06990, swa:A284_07055, sdo:SD1155_08805, swa:A284_06680, sdo:SD1155_08790, swa:A284_11085, swa:A284_06040, swa:A284_06035, spib:G8759_17270, sdo:SD1155_09770, sdo:SD1155_05505, swa:A284_06985